One subsystem of Path2Models BMID000000141493, a genome-scale metabolic model of Thermotoga lettingae (strain ATCC BAA-301 / DSM 14385 / TMO): 39 reactions and 63 genes.
The model assigns no subsystems; reactions are grouped by the KEGG pathway of their KEGG reaction, so a group may be only a fragment of its pathway. Arrows are two-way because the pipeline did not curate directions.

- D-fructofuranose 1,6-bisphosphate(4-) <=> D-glyceraldehyde 3-phosphate + glycerone phosphate in the intracellular. D-fructose-1,6-bisphosphate D-glyceraldehyde-3-phosphate-lyase (glycerone-phosphate-forming) (EC 4.1.2.13), encoded by Tlet_1711 or Tlet_1809 or Tlet_1891 or MetaCyc_GI64_1752_MONOMER or MetaCyc_GI64_1852_MONOMER or MetaCyc_GI64_1938_MONOMER.
- H(+) + NADH(2-) + 3-phosphonato-D-glyceroyl phosphate(4-) <=> D-glyceraldehyde 3-phosphate + NAD(+) + phosphate in the intracellular. D-glyceraldehyde-3-phosphate:NAD+ oxidoreductase (phosphorylating) (EC 1.2.1.12, 1.2.1.13, 1.2.1.59), encoded by Tlet_0998 or MetaCyc_GI64_1024_MONOMER.
- glycerone phosphate <=> D-glyceraldehyde 3-phosphate in the intracellular. D-glyceraldehyde-3-phosphate aldose-ketose-isomerase (EC 5.3.1.1), encoded by Tlet_0996 or MetaCyc_GI64_1022_MONOMER.
- 2 H(+) + 3-phospho-D-glycerate + 2 reduced ferredoxin <=> 2 oxidized ferredoxin + H2O + D-glyceraldehyde 3-phosphate in the intracellular. D-glyceraldehyde-3-phosphate:ferredoxin oxidoreductase (EC 1.2.7.5, 1.2.7.6), encoded by Tlet_0469 or Tlet_1346.
- H(+) + 3-phosphonato-D-glyceroyl phosphate(4-) + NADPH <=> NADP(+) + D-glyceraldehyde 3-phosphate + phosphate in the intracellular. D-glyceraldehyde-3-phosphate:NADP+ oxidoreductase (phosphorylating) (EC 1.2.1.13, 1.2.1.59), encoded by Tlet_0998 or MetaCyc_GI64_1024_MONOMER.
- H2O + NADP(+) + D-glyceraldehyde 3-phosphate <=> 2 H(+) + 3-phospho-D-glycerate + NADPH in the intracellular. D-glyceraldehyde 3-phosphate:NADP+ oxidoreductase (EC 1.2.1.9), encoded by Tlet_0469 or Tlet_1346.
- 3-phospho-D-glycerate <=> 2-phospho-D-glycerate in the intracellular. 2-Phospho-D-glycerate 2,3-phosphomutase (EC 5.4.2.1, 5.4.2.4), encoded by Tlet_0278 or Tlet_0963 or MetaCyc_GI64_989_MONOMER or MetaCyc_GI64_282_MONOMER.
- H2O + phosphoenolpyruvate <=> 2-phospho-D-glycerate in the intracellular. 2-phospho-D-glycerate hydro-lyase (phosphoenolpyruvate-forming) (EC 4.2.1.11), encoded by Tlet_0817 or MetaCyc_GI64_834_MONOMER.
- 3-phosphonato-D-glyceroyl phosphate(4-) + ADP <=> 3-phospho-D-glycerate + ATP in the intracellular. ATP:3-phospho-D-glycerate 1-phosphotransferase (EC 2.7.2.3), encoded by Tlet_0997 or MetaCyc_GI64_1023_MONOMER.
- H(+) + NADPH + acetaldehyde <=> ethanol + NADP(+) in the intracellular. Ethanol:NADP+ oxidoreductase (EC 1.1.1.1, 1.1.1.184, 1.1.1.191, 1.1.1.2, 1.1.1.21, 1.1.1.215, 1.1.1.263, 1.1.1.265, 1.1.1.283, 1.1.1.71, 1.1.1.72, 1.1.1.79, 1.1.1.91), encoded by Tlet_0180.
- H(+) + NADH(2-) + acetaldehyde <=> ethanol + NAD(+) in the intracellular. ethanol:NAD+ oxidoreductase (EC 1.1.1.1, 1.1.1.6, 1.1.1.71, 1.1.1.78), encoded by Tlet_0180.
- 2 H(+) + 2 ferrocytochrome c + acetaldehyde <=> 2 ferricytochrome c + ethanol in the intracellular. ethanol:cytochrome c oxidoreductase (EC 1.1.2.8), encoded by Tlet_0180.
- 2 H(+) + 2 a reduced cytochrome cL + acetaldehyde <=> ethanol + 2 Cytochrome cL in the intracellular. ethanol:cytochrome c oxidoreductase (EC 1.1.2.7), encoded by Tlet_0180.
- H(+) + NADH(2-) + pyruvate <=> (S)-lactate + NAD(+) in the intracellular. (S)-Lactate:NAD+ oxidoreductase (EC 1.1.1.27), encoded by Tlet_1246 or MetaCyc_GI64_1274_MONOMER.
- H(+) + NADH(2-) + Enzyme N6-(lipoyl)lysine <=> dihydrolipoylprotein + NAD(+) in the intracellular. enzyme N6-(dihydrolipoyl)lysine:NAD+ oxidoreductase (EC 1.8.1.4), encoded by Tlet_0312 or Tlet_0569 or Tlet_0570 or Tlet_0749 or Tlet_0750 or Tlet_0921 or Tlet_0922 or Tlet_1758 or Tlet_1759 or Tlet_1760 or Tlet_1761 or Tlet_1774 or Tlet_1775 or Tlet_1776 or Tlet_1777.
- dihydrolipoylprotein + acetyl-CoA(4-) <=> CoA + [Dihydrolipoyllysine-residue acetyltransferase] S-acetyldihydrolipoyllysine in the intracellular. acetyl-CoA:enzyme N6-(dihydrolipoyl)lysine S-acetyltransferase (EC 2.3.1.12), encoded by Tlet_0312 or Tlet_1774 or Tlet_1775 or Tlet_1776 or Tlet_1777.
- H(+) + [Dihydrolipoyllysine-residue acetyltransferase] S-acetyldihydrolipoyllysine + Thiamine diphosphate <=> 2-Hydroxyethyl-ThPP + Enzyme N6-(lipoyl)lysine in the intracellular. R03270 (EC 1.2.4.1), encoded by Tlet_0312 or Tlet_1774 or Tlet_1775 or Tlet_1776 or Tlet_1777.
- H(+) + H(+) + pyruvate + Thiamine diphosphate <=> CO(2) + 2-Hydroxyethyl-ThPP in the intracellular. pyruvate:thiamin diphosphate acetaldehydetransferase (decarboxylating) (EC 1.2.4.1, 2.2.1.6, 4.1.1.1), encoded by Tlet_0312 or Tlet_1774 or Tlet_1775 or Tlet_1776 or Tlet_1777.
- H(+) + CO(2) + reduced ferredoxin + acetyl-CoA(4-) <=> CoA + oxidized ferredoxin + pyruvate in the intracellular. pyruvate:ferredoxin 2-oxidoreductase (CoA-acetylating) (EC 1.2.7.-, 1.2.7.1), encoded by Tlet_1774 or Tlet_1775 or Tlet_1776 or Tlet_1777 or Tlet_0312 or Tlet_1141 or MetaCyc_GI64_580_MONOMER or MetaCyc_GI64_765_MONOMER or MetaCyc_GI64_1819_MONOMER or MetaCyc_GI64_1820_MONOMER.
- pyruvate + ATP <=> H(+) + ADP + phosphoenolpyruvate in the intracellular. ATP:pyruvate 2-O-phosphotransferase (EC 2.7.1.40), encoded by Tlet_1962 or MetaCyc_GI64_2015_MONOMER.
- CO(2) + ADP + phosphoenolpyruvate <=> ATP + oxaloacetate in the intracellular. ATP:oxaloacetate carboxy-lyase (transphosphorylating;phosphoenolpyruvate-forming) (EC 4.1.1.49), no gene assigned.
- H(+) + D-fructofuranose 1,6-bisphosphate(4-) + ADP <=> ATP + beta-D-fructofuranose 6-phosphate(2-) in the intracellular. ATP:D-fructose-6-phosphate 1-phosphotransferase (EC 2.7.1.11), encoded by Tlet_1946 or Tlet_1950 or Tlet_1961 or Tlet_0762 or MetaCyc_GI64_1999_MONOMER or MetaCyc_GI64_2014_MONOMER.
- H2O + D-fructofuranose 1,6-bisphosphate(4-) <=> beta-D-fructofuranose 6-phosphate(2-) + phosphate in the intracellular. D-Fructose-1,6-bisphosphate 1-phosphohydrolase (EC 3.1.3.11), encoded by Tlet_0762 or Tlet_1946 or Tlet_1950 or Tlet_1961 or MetaCyc_GI64_778_MONOMER.
- beta-D-fructofuranose 6-phosphate(2-) <=> alpha-D-glucose 6-phosphate(2-) in the intracellular. alpha-D-Glucose 6-phosphate ketol-isomerase (EC 5.3.1.9), encoded by Tlet_0193 or Tlet_1660 or MetaCyc_GI64_196_MONOMER or MetaCyc_GI64_1700_MONOMER.
- alpha-D-glucose 6-phosphate(2-) <=> beta-D-glucose 6-phosphate(2-) in the intracellular. alpha-D-Glucose 6-phosphate ketol-isomerase (EC 5.1.3.15, 5.3.1.9), encoded by Tlet_0193 or Tlet_1660.
- beta-D-fructofuranose 6-phosphate(2-) <=> beta-D-glucose 6-phosphate(2-) in the intracellular. D-glucose-6-phosphate aldose-ketose-isomerase (EC 5.3.1.9), encoded by Tlet_0193 or Tlet_1660 or MetaCyc_GI64_196_MONOMER or MetaCyc_GI64_1700_MONOMER.
- H(+) + beta-D-glucose 6-phosphate(2-) + ADP <=> beta-D-glucose + ATP in the intracellular. ATP:beta-D-glucose 6-phosphotransferase (EC 2.7.1.1, 2.7.1.2), encoded by Tlet_0104 or Tlet_0220 or Tlet_0610.
- beta-D-glucose + an oligophosphate <=> an oligophosphate + beta-D-glucose 6-phosphate(2-) in the intracellular. Polyphosphate:D-glucose 6-phosphotransferase (EC 2.7.1.63), encoded by Tlet_0104 or Tlet_0220 or Tlet_0610.
- an oligophosphate + alpha-D-glucose <=> an oligophosphate + alpha-D-glucose 6-phosphate(2-) in the intracellular. Polyphosphate:D-glucose 6-phosphotransferase (EC 2.7.1.63), encoded by Tlet_0104 or Tlet_0220 or Tlet_0610.
- H(+) + alpha-D-glucose 6-phosphate(2-) + ADP <=> ATP + alpha-D-glucose in the intracellular. ATP:alpha-D-glucose 6-phosphotransferase (EC 2.7.1.1, 2.7.1.2), encoded by Tlet_0104 or Tlet_0220 or Tlet_0610.
- H2O + alpha-D-glucose 6-phosphate(2-) <=> phosphate + alpha-D-glucose in the intracellular. alpha-D-Glucose 6-phosphate phosphohydrolase (EC 3.1.3.9), encoded by Tlet_0104 or Tlet_0220 or Tlet_0610.
- H(+) + AMP + alpha-D-glucose 6-phosphate(2-) <=> ADP + alpha-D-glucose in the intracellular. ADP:D-glucose 6-phosphotransferase (EC 2.7.1.147), encoded by Tlet_0104 or Tlet_0220 or Tlet_0610.
- beta-D-glucose <=> alpha-D-glucose in the intracellular. D-glucose 1-epimerase (EC 5.1.3.3), no gene assigned.
- alpha-D-glucose 6-phosphate(2-) <=> alpha-D-glucose 1-phosphate(2-) in the intracellular. alpha-D-Glucose 1-phosphate 1,6-phosphomutase (EC 5.4.2.10, 5.4.2.2, 5.4.2.5, 5.4.2.6, 5.4.2.8), encoded by MetaCyc_GI64_552_MONOMER or MetaCyc_GI64_963_MONOMER or MetaCyc_GI64_199_MONOMER.
- H2O + arbutin 6-phosphate <=> hydroquinone + beta-D-glucose 6-phosphate(2-) in the intracellular. Arbutin 6-phosphate glucohydrolase (EC 3.2.1.86), encoded by Tlet_0045.
- H2O + salicin-6-phosphate <=> salicyl alcohol + beta-D-glucose 6-phosphate(2-) in the intracellular. Salicin 6-phosphate glucohydrolase (EC 3.2.1.86), encoded by Tlet_0045.
- H(+) + AMP + beta-D-glucose 6-phosphate(2-) <=> beta-D-glucose + ADP in the intracellular. ADP:D-glucose 6-phosphotransferase (EC 2.7.1.147), encoded by Tlet_0104 or Tlet_0220 or Tlet_0610.
- H(+) + AMP + D-fructofuranose 1,6-bisphosphate(4-) <=> ADP + beta-D-fructofuranose 6-phosphate(2-) in the intracellular. ADP:D-fructose-6-phosphate 1-phosphotransferase (EC 2.7.1.146), encoded by Tlet_0762 or Tlet_1946 or Tlet_1950 or Tlet_1961.
- CoA + acetate + ATP <=> acetyl-CoA(4-) + ADP + phosphate in the intracellular. Acetate:CoA ligase (ADP-forming) (EC 6.2.1.13), no gene assigned.

Genes: Tlet_1711, Tlet_1809, Tlet_1891, MetaCyc_GI64_1752_MONOMER, MetaCyc_GI64_1852_MONOMER, MetaCyc_GI64_1938_MONOMER, Tlet_0180, Tlet_1246, MetaCyc_GI64_1274_MONOMER, Tlet_1962, MetaCyc_GI64_2015_MONOMER, Tlet_0817, MetaCyc_GI64_834_MONOMER, Tlet_0278, Tlet_0963, MetaCyc_GI64_989_MONOMER, MetaCyc_GI64_282_MONOMER, Tlet_0998, MetaCyc_GI64_1024_MONOMER, Tlet_0996, MetaCyc_GI64_1022_MONOMER, Tlet_1946, Tlet_1950, Tlet_1961, Tlet_0762, MetaCyc_GI64_1999_MONOMER, MetaCyc_GI64_2014_MONOMER, MetaCyc_GI64_778_MONOMER, Tlet_0193, Tlet_1660, MetaCyc_GI64_196_MONOMER, MetaCyc_GI64_1700_MONOMER, Tlet_0104, Tlet_0220, Tlet_0610, Tlet_0312, Tlet_0569, Tlet_0570, Tlet_0749, Tlet_0750, Tlet_0921, Tlet_0922, Tlet_1758, Tlet_1759, Tlet_1760, Tlet_1761, Tlet_1774, Tlet_1775, Tlet_1776, Tlet_1777, Tlet_0997, MetaCyc_GI64_1023_MONOMER, Tlet_0045, Tlet_1141, MetaCyc_GI64_580_MONOMER, MetaCyc_GI64_765_MONOMER, MetaCyc_GI64_1819_MONOMER, MetaCyc_GI64_1820_MONOMER, Tlet_0469, Tlet_1346, MetaCyc_GI64_552_MONOMER, MetaCyc_GI64_963_MONOMER, MetaCyc_GI64_199_MONOMER

Subsystem: Glycolysis / Gluconeogenesis